AGORA2 Cutibacterium acnes HL046PA1: N-glycan degradation
Organism: Cutibacterium acnes HL046PA1
7 reactions and 10 genes.

1. Acylneuraminyl hydrolase (ANH)
   N-acetylneuraminate + GT1b <=> GQ1 + H2O  (cytosol)
   Genes: HMPREF9592_RS04065

2. Acylneuraminyl hydrolase (ANMNLH)
   N-acetylneuraminate + D-galactosyl-N-acylsphingosine + H+ <=> N-Acetylneuraminyl-Galactosylceramide + H2O  (cytosol)
   Genes: HMPREF9592_RS04065

3. beta-D-mannoside mannohydrolase (BDMMH)
   beta-D-Mannoside + H2O <=> D-Mannose + ROH  (cytosol)
   Genes: WP_002517802.1 or HMPREF9592_RS04265

4. D-Glucoside glucohydrolase (DGGH), EC 3.2.1.20, 3.2.1.22
   D-Glucoside + H2O <=> D-glucose + ROH  (cytosol)
   Genes: WP_002517802.1 or HMPREF9592_RS04265

5. beta-L-galactose-1-phosphate phosphohydrolase (BGALPPH)
   D-galactopyranose 1-phosphate + H2O <=> L-Galactose + phosphate  (cytosol)
   Genes: WP_032500099.1

6. D-Fuconate hydro-lyase (DFHL)
   D-Fuconate <=> 2-Dehydro-3-deoxy-D-fuconate + H2O  (cytosol)
   Genes: WP_002518528.1

7. D-Galactosyl-N-acetyl-D-galactosaminyl-(N-acetylneuraminyl)-D- galactosyl-D-glucosylceramide galactohydrolase (GAGDGGCGH)
   ganglioside GM1 + H2O <=> N-Acetyl-D-galactosaminyl-1,4-beta-N-acetylneuraminyl-2,3-alpha-D- galactosyl-1,4-beta-D-glucosylceramide + D-Galactose  (cytosol)
   Genes: WP_002525147.1 or HMPREF9592_RS10070 or HMPREF9592_RS01490 or HMPREF9592_RS10075 or WP_002525148.1

Genes: HMPREF9592_RS04065, WP_002517802.1, HMPREF9592_RS04265, WP_032500099.1, WP_002518528.1, WP_002525147.1, HMPREF9592_RS10070, HMPREF9592_RS01490, HMPREF9592_RS10075, WP_002525148.1